filtered-Reactions.tbl (DriesClose/Validation-PaRMMoSaHN): L-phenylalanine degradation III
Organism: an organism or community that the file does not name
22 reactions and 9 genes.

1. L-Tryptophan:2-oxoglutarate aminotransferase, EC 2.6.1.1, 2.6.1.57, 2.6.1.27
   2-Oxoglutarate + L-Tryptophan ⇌ L-Glutamate + Indolepyruvate  (cytosol)
   Genes: MAHDIM_00625 or MAHDIM_01400 or MAHDIM_10410

2. L-Phenylalanine:2-oxoglutarate aminotransferase, EC 2.6.1.1, 2.6.1.57, 2.6.1.27
   2-Oxoglutarate + L-Phenylalanine ⇌ L-Glutamate + Phenylpyruvate  (cytosol)
   Genes: MAHDIM_00625 or MAHDIM_01400 or MAHDIM_10410

3. 5-Hydroxy-L-tryptophan:2-oxoglutarate aminotransferase, EC 2.6.1.1, 2.6.1.57, 2.6.1.27
   2-Oxoglutarate + 5-Hydroxy-L-tryptophan ⇌ L-Glutamate + 5-Hydroxyindolepyruvate  (cytosol)
   Genes: MAHDIM_00625 or MAHDIM_01400 or MAHDIM_10410

4. phenylpyruvate carboxy-lyase (phenylacetaldehyde-forming), EC 4.1.1.43
   H+ + Phenylpyruvate → CO2 + alpha-Tolualdehyde  (cytosol)
   Genes: MAHDIM_00665

5. Phenylethylalcohol:NAD+ oxidoreductase, EC 1.1.1.1
   NAD + 2-phenylethanol ⇌ H+ + NADH + alpha-Tolualdehyde  (cytosol)
   Genes: MAHDIM_12250

6. 3-(indol-3-yl)pyruvate carboxy-lyase [(2-indol-3-yl)acetaldehyde-forming], EC 4.1.1.43
   H+ + Indolepyruvate → CO2 + Indoleacetaldehyde  (cytosol)
   Genes: MAHDIM_00665

7. Ethanol:NAD+ oxidoreductase, EC 1.1.1.1
   NAD + Ethanol ⇌ H+ + NADH + Acetaldehyde  (cytosol)
   Genes: MAHDIM_12250

8. Glycerol:NAD+ oxidoreductase, EC 1.1.1.1
   NAD + Glycerol ⇌ H+ + NADH + D-Glyceraldehyde  (cytosol)
   Genes: MAHDIM_01965 or MAHDIM_02315 or MAHDIM_07010 or MAHDIM_10890 or MAHDIM_12250

9. Retinol:NAD+ oxidoreductase, EC 1.1.1.1
   NAD + Retinol ⇌ H+ + NADH + Retinal  (cytosol)
   Genes: MAHDIM_12250

10. Propane-1,3-diol:NAD+ 1-oxidoreductase, EC 1.1.1.1
   H+ + NADH + Propanal ⇌ NAD + Optal  (cytosol)
   Genes: MAHDIM_12250

11. 4-Hydroxyphenylethanol:NAD+ oxidoreductase, EC 1.1.1.1
   NAD + Tyrosol ⇌ H+ + NADH + 4-Hydroxyphenylacetaldehyde  (cytosol)
   Genes: MAHDIM_12250

12. rxn03282, EC 1.1.1.1
   NAD + 5beta-Cholestane-3alpha,7alpha,26-triol ⇌ H+ + NADH + 3alpha,7alpha-Dihydroxy-5beta-cholestan-26-al  (cytosol)
   Genes: MAHDIM_12250

13. 3,4-Dihydroxyphenylethyleneglycol:NAD+ oxidoreductase, EC 1.1.1.1
   NAD + 3,4-Dihydroxyphenylethyleneglycol ⇌ H+ + NADH + 3,4-Dihydroxymandelaldehyde  (cytosol)
   Genes: MAHDIM_12250

14. 3-Methylbutanol:NAD(P) oxidoreductase, EC 1.1.1.1
   NAD + Isoamyl alcohol ⇌ H+ + NADH + 3-Methylbutanal  (cytosol)
   Genes: MAHDIM_12250

15. 1-hydroxymethylnaphthalene:NAD+ oxidoreductase, EC 1.1.1.1
   NAD + 1-Naphthalenemethanol ⇌ H+ + NADH + 1-Naphthaldehyde  (cytosol)
   Genes: MAHDIM_12250

16. (2-naphthyl)methanol:NAD+ oxidoreductase, EC 1.1.1.1
   NAD + (2-Naphthyl)methanol ⇌ H+ + NADH + 2-Naphthaldehyde  (cytosol)
   Genes: MAHDIM_12250

17. Trichloroethanol:NAD+ oxidoreductase, EC 1.1.1.1
   H+ + NADH + Chloral hydrate → H2O + NAD + Trichloroethanol  (cytosol)
   Genes: MAHDIM_12250

18. alcophosphamide:NAD+ oxidoreductase, EC 1.1.1.1
   H+ + NADH + Aldophosphamide ⇌ NAD + Alcophosphamide  (cytosol)
   Genes: MAHDIM_12250

19. 2-phenyl-1,3-propanediol monocarbamate:NAD+ oxidoreductase, EC 1.1.1.1
   NAD + 2-Phenyl-1,3-propanediol monocarbamate ⇌ H+ + NADH + 3-Carbamoyl-2-phenylpropionaldehyde  (cytosol)
   Genes: MAHDIM_12250

20. 4-hydroxy-5-phenyltetrahydro-1,3-oxazin-2-one:NAD+ oxidoreductase, EC 1.1.1.1
   NAD + 4-Hydroxy-5-phenyltetrahydro-1,3-oxazin-2-one ⇌ H+ + NADH + 5-Phenyl-1,3-oxazinane-2,4-dione  (cytosol)
   Genes: MAHDIM_12250

21. trans-3-Chloro-2-propene-1-ol:NAD+ oxidoreductase, EC 1.1.1.1
   NAD + trans-3-Chloro-2-propene-1-ol ⇌ H+ + NADH + 3-Chloroallyl aldehyde  (cytosol)
   Genes: MAHDIM_12250

22. cis-3-Chloro-2-propene-1-ol:NAD+ oxidoreductase, EC 1.1.1.1
   NAD + cis-3-Chloro-2-propene-1-ol ⇌ H+ + NADH + cis-3-Chloroallyl aldehyde  (cytosol)
   Genes: MAHDIM_12250